Path2Models BMID000000141226: Glucosinolate biosynthesis
Organism: Desulfovibrio aespoeensis (strain ATCC 700646 / DSM 10631 / Aspo-2)
3 reactions and 3 genes.
The model assigns no subsystems; reactions are grouped by the KEGG pathway of their KEGG reaction, so a group may be only a fragment of its pathway. Arrows are two-way because the pipeline did not curate directions.

1. L-Valine:2-oxoglutarate aminotransferase (MNXR32586_i), EC 2.6.1.42, 2.6.1.6
   3-methyl-2-oxobutanoate + L-glutamate <=> L-valine zwitterion + 2-oxoglutarate  (intracellular)
   Genes: Daes_1314 or Daes_1441 or MetaCyc_GH9Z_1468_MONOMER
   KEGG R01214

2. L-Isoleucine:2-oxoglutarate aminotransferase (MNXR31743_i), EC 2.6.1.42, 2.6.1.67
   2-oxoglutarate + L-isoleucine zwitterion <=> (S)-3-methyl-2-oxovalerate + L-glutamate  (intracellular)
   Genes: Daes_1314 or Daes_1441 or MetaCyc_GH9Z_1468_MONOMER
   KEGG R02199

3. L-Leucine:2-oxoglutarate aminotransferase (MNXR31792_i), EC 2.6.1.42, 2.6.1.6, 2.6.1.67
   4-methyl-2-oxopentanoate + L-glutamate <=> L-leucine zwitterion + 2-oxoglutarate  (intracellular)
   Genes: Daes_1314 or Daes_1441 or MetaCyc_GH9Z_1468_MONOMER
   KEGG R01090